Path2Models BMID000000141843: genome-scale metabolic model of Clostridium botulinum (strain Loch Maree / Type A3)
Generated automatically from KEGG and MetaCyc with the SuBliMinaL Toolbox for the Path2Models project (PMID 24180668). The file also holds 1630 placeholder transport steps without genes, one for each metabolite, which are not listed.

The model has 1629 reactions, 3197 metabolites and 1262 genes. Metabolites by compartment: intracellular 1582, extracellular 1582, biomass 33.
The model assigns no subsystems; reactions are grouped by the KEGG pathway of their KEGG reaction, so a group may be only a fragment of its pathway. Arrows are two-way because the pipeline did not curate directions.

Subsystems (reactions, genes):
- Reactions with no subsystem: 643, 433
- Purine metabolism: 95, 116
- Pyrimidine metabolism: 80, 90
- Porphyrin and chlorophyll metabolism: 57, 49
- Glycolysis / Gluconeogenesis: 45, 69
- Fatty acid biosynthesis: 44, 13
- Amino sugar and nucleotide sugar metabolism: 41, 63
- Arginine and proline metabolism: 39, 70
- Cysteine and methionine metabolism: 39, 59
- Pyruvate metabolism: 33, 60
- Methane metabolism: 31, 57
- Pentose phosphate pathway: 27, 39
- Glycine, serine and threonine metabolism: 27, 45
- Aminoacyl-tRNA biosynthesis: 27, 62
- Butanoate metabolism: 26, 42
- Fructose and mannose metabolism: 24, 32
- Carbon fixation pathways in prokaryotes: 24, 60
- One carbon pool by folate: 24, 25
- Pantothenate and CoA biosynthesis: 24, 28
- Glycerophospholipid metabolism: 24, 28
- Alanine, aspartate and glutamate metabolism: 23, 56
- Nicotinate and nicotinamide metabolism: 22, 23
- Folate biosynthesis: 22, 17
- Glyoxylate and dicarboxylate metabolism: 20, 22
- Carbon fixation in photosynthetic organisms: 19, 38
- Citrate cycle (TCA cycle): 19, 27
- Terpenoid backbone biosynthesis: 17, 24
- Lysine biosynthesis: 17, 30
- Phenylalanine, tyrosine and tryptophan biosynthesis: 17, 27
- Valine, leucine and isoleucine degradation: 16, 16
- Nitrogen metabolism: 16, 20
- Vitamin B6 metabolism: 16, 11
- Starch and sucrose metabolism: 15, 23
- Peptidoglycan biosynthesis: 15, 25
- Glycerolipid metabolism: 14, 19
- Thiamine metabolism: 14, 18
- Galactose metabolism: 13, 18
- Tryptophan metabolism: 13, 10
- Histidine metabolism: 13, 6
- Tyrosine metabolism: 13, 9
- Valine, leucine and isoleucine biosynthesis: 12, 7
- Benzoate degradation: 11, 13
- Riboflavin metabolism: 11, 13
- Biotin metabolism: 11, 10
- Fatty acid degradation: 9, 13
- Sulfur metabolism: 9, 15
- Phenylalanine metabolism: 9, 19
- Selenocompound metabolism: 9, 14
- Propanoate metabolism: 8, 14
- beta-Alanine metabolism: 8, 10
- Chloroalkane and chloroalkene degradation: 8, 7
- Ubiquinone and other terpenoid-quinone biosynthesis: 7, 5
- D-Glutamine and D-glutamate metabolism: 7, 21
- Lysine degradation: 6, 7
- Glutathione metabolism: 6, 5
- Steroid degradation: 6, 0
- Biosynthesis of unsaturated fatty acids: 5, 5
- Taurine and hypotaurine metabolism: 5, 14
- Pentose and glucuronate interconversions: 4, 6
- Ascorbate and aldarate metabolism: 4, 5
- Streptomycin biosynthesis: 4, 6
- Polycyclic aromatic hydrocarbon degradation: 4, 1
- Inositol phosphate metabolism: 3, 4
- Cyanoamino acid metabolism: 3, 7
- Glucosinolate biosynthesis: 3, 2
- Isoquinoline alkaloid biosynthesis: 3, 4
- Xylene degradation: 3, 5
- Naphthalene degradation: 3, 2
- D-Arginine and D-ornithine metabolism: 3, 0
- Fatty acid elongation: 2, 2
- Synthesis and degradation of ketone bodies: 2, 2
- Tropane, piperidine and pyridine alkaloid biosynthesis: 2, 8
- Dioxin degradation: 2, 5
- Phosphonate and phosphinate metabolism: 2, 4
- D-Alanine metabolism: 2, 10
- Butirosin and neomycin biosynthesis: 2, 4
- Polyketide sugar unit biosynthesis: 2, 4
- Aminobenzoate degradation: 2, 3
- Lipoic acid metabolism: 2, 4
- Ether lipid metabolism: 2, 1
- Sphingolipid metabolism: 2, 1
- Novobiocin biosynthesis: 1, 3
- Caprolactam degradation: 1, 1
- Biosynthesis of vancomycin group antibiotics: 1, 2
- Tetracycline biosynthesis: 1, 4
- Aflatoxin biosynthesis: 1, 4
- Nitrotoluene degradation: 1, 7
- Zeatin biosynthesis: 1, 1
- N-Glycan biosynthesis: 1, 1
- Biosynthesis of ansamycins: 1, 2
- Limonene and pinene degradation: 1, 1
- Bisphenol degradation: 1, 1
- Chlorocyclohexane and chlorobenzene degradation: 1, 3
- Styrene degradation: 1, 3
- Primary bile acid biosynthesis: 1, 2
- Retinol metabolism: 1, 1
- C5-Branched dibasic acid metabolism: 1, 0

Biomass reaction BIOMASS_REACTION: glycine + L-tyrosine zwitterion + L-aspartate(1-) + L-lysinium(1+) + L-threonine zwitterion + L-isoleucine zwitterion + L-leucine zwitterion + L-valine zwitterion + L-argininium(1+) + L-asparagine zwitterion + glutamate(1-) + L-glutamine zwitterion + L-proline + L-histidine zwitterion + L-alanine zwitterion + L-serine + L-cysteine zwitterion + L-methionine zwitterion + L-phenylalanine + L-tryptophan zwitterion + AMP + GMP(3-) + CMP + UMP(2-) + dAMP + dGMP(2-) + dCMP(2-) + dTMP + glycogen + ATP => ADP + phosphate + biomass